glucose degradation (oxidative) in an organism or community that the file does not name
Subsystem of metacyc_16_0_correct_with_REVERSE (sthiele/pyasp), a genome-scale metabolic model of an organism or community that the file does not name. It holds 5 reactions.
The model file names no subsystems; reactions are grouped by the subsystem or pathway that their identifiers have in BiGG, VMH, KEGG or MetaCyc, so a group may be only a fragment of its pathway.

1. D-glucose:ubiquinone oxidoreductase
   a ubiquinone: [CCO-CYTOSOL] + beta-D-glucose: C6H12O6 [CCO-PERI-BAC] → a ubiquinol: [CCO-CYTOSOL] + D-glucono-1,5-lactone: C6H10O6 [CCO-PERI-BAC]

2. D-glucose:ubiquinone oxidoreductase
   beta-D-glucose: C6H12O6 + a ubiquinone: → D-glucono-1,5-lactone: C6H10O6 + a ubiquinol:  (CCO-CYTOSOL)

3. D-Glucono-1,5-lactone lactonohydrolase
   D-glucono-1,5-lactone: C6H10O6 + H2O: H2O → H+: H + D-gluconate: C6H11O7  (CCO-CYTOSOL)

4. 2-ketogluconate reductase
   an oxidized electron acceptor: + D-gluconate: C6H11O7 → 2-keto-D-gluconate: C6H9O7 + a reduced electron acceptor:  (CCO-CYTOSOL)

5. ATP:2-dehydro-D-gluconate 6-phosphate
   2-keto-D-gluconate: C6H9O7 + ATP: C10H12N5O13P3 → H+: H + 6-phospho-2-dehydro-D-gluconate: C6H8O10P + ADP: C10H12N5O10P2  (CCO-CYTOSOL)